Path2Models BMID000000142036: Mucin type O-Glycan biosynthesis
Organism: Danio rerio
8 reactions and 26 genes.
The model assigns no subsystems; reactions are grouped by the KEGG pathway of their KEGG reaction, so a group may be only a fragment of its pathway. Arrows are two-way because the pipeline did not curate directions.

reaction | equation | compartment | EC | gene rule | PMID
UDP-N-acetyl-D-glucosamine:O-oligosaccharide-glycoprotein (N-acetyl-D-glucosamine to N-acetyl-D-galactosamine of N-acetyl-beta-D-glucosaminyl-1,3-N-acetyl-D-galactosaminyl-R) beta-1,6-N-acetyl-D-glucosaminyltransferase | H(+) + UDP + N-Acetyl-beta-D-glucosaminyl-1,6-(N-acetyl-beta-D-glucosaminyl-1,3)-N-acetyl-D-galactosaminyl-R <-> UDP-N-acetyl-alpha-D-glucosamine(2-) + N-Acetyl-beta-D-glucosaminyl-1,3-N-acetyl-D-galactosaminyl-R | intracellular | 2.4.1.148 | gcnt3 | -
MNXR59962_i | UDP + beta-D-Galactosyl-1,3-(N-acetyl-beta-D-glucosaminyl-1,6)-N-acetyl-D-galactosaminyl-R <-> UDP-N-acetyl-alpha-D-glucosamine(2-) + Peptide beta-D-galactosyl-(1->3)-N-acetyl-alpha-D-galactosaminyl-L-serine | intracellular | 2.4.1.102 | gcnt3 or gcnt4a | -
MNXR36234_i | CMP-N-acetyl-beta-neuraminate + Peptide beta-D-galactosyl-(1->3)-N-acetyl-alpha-D-galactosaminyl-L-serine <-> CMP + α-N-acetylneuraminyl-2,3-β-D-galactosyl-1,3-N-acetyl-α-D-galactosaminyl-R | intracellular | 2.4.99.4 | st3gal2 | -
MNXR36235_i | CMP-N-acetyl-beta-neuraminate + α-N-acetylneuraminyl-2,3-β-D-galactosyl-1,3-N-acetyl-α-D-galactosaminyl-R <-> MNXM13329 + CMP | intracellular | 2.4.99.3 | st6galnac1.1 | -
MNXR59959_i | UDP + Peptide beta-D-galactosyl-(1->3)-N-acetyl-alpha-D-galactosaminyl-L-serine <-> MNXM5996 + UDP-alpha-D-galactose | intracellular | 2.4.1.122 | c1galt1c1 or c1galt1lb or c1galt1a or c1galt1la | -
MNXR16361_i | CMP-N-acetyl-beta-neuraminate + MNXM5996 <-> MNXM13343 + CMP | intracellular | 2.4.99.3 | st6galnac1.1 | -
MNXR59958_i | UDP + MNXM5996 <-> UDP-N-acetyl-alpha-D-galactosamine + Protein serine | intracellular | 2.4.1.41 | galnt18a or galnt18b or galnt13 or galnt8b.2 or galnt6 or galnt4 or galnt7 or galnt11 or galnt1 or galnt8b.1 or galnt12 or galnt14 or galnt17 or galnt8a.1 or galnt2 or galnt9 or galnt16 | -
MNXR60463_i | UDP-alpha-D-galactose + MNXM9263 <-> MNXM13371 + UDP | intracellular | 2.4.1.- | b4galt5 | -

Genes: gcnt3, b4galt5, st6galnac1.1, st3gal2, galnt18a, galnt18b, galnt13, galnt8b.2, galnt6, galnt4, galnt7, galnt11, galnt1, galnt8b.1, galnt12, galnt14, galnt17, galnt8a.1, galnt2, galnt9, galnt16, c1galt1c1, c1galt1lb, c1galt1a, c1galt1la, gcnt4a